Reactions with no subsystem in Acetobacter pasteurianus IFO 3283-01 (part 2 of 2)
Subsystem of KBase model GCF_000010825.1, a genome-scale metabolic model of Acetobacter pasteurianus IFO 3283-01. It holds 230 reactions and 177 genes.

- NADPH + H+ + 8-methyl-3-oxo-decanoyl-ACP <-> NADP + 8-methyl-3-hydroxy-decanoyl-ACP in the cytosol. 8-methyl-3-oxo-decanoyl-ACP:NADP+ oxidoreductase (EC 1.1.1.0), encoded by APA01_RS05935 and APA01_RS07975 and APA01_RS02885 and APA01_RS11195.
- 8-methyl-3-hydroxy-decanoyl-ACP -> H2O + 8-methyl-trans-dec-2-enoyl-ACP in the cytosol. 8-methyl-3-hydroxy-decanoyl-ACP hydro-lyase (EC 4.2.1.0), no gene assigned.
- NADH + H+ + 8-methyl-trans-dec-2-enoyl-ACP -> NAD + 8-methyl-decanoyl-ACP in the cytosol. 8-methyl-trans-dec-2-enoyl-ACP:NAD+ oxidoreductase (A-specific) (EC 1.3.1.0), encoded by APA01_RS05820.
- Malonyl-acyl-carrierprotein- + 8-methyl-decanoyl-ACP -> CO2 + ACP + 10-methyl-3-oxo-dodecanoyl-ACP in the cytosol. 8-methyl-decanoyl-ACP:malonyl-[acyl-carrier-protein] C-acyltransferase (decarboxylating) (EC 2.3.1.0), encoded by APA01_RS05925 and APA01_RS08615.
- NADPH + H+ + 10-methyl-3-oxo-dodecanoyl-ACP <-> NADP + 10-methyl-3-hydroxy-dodecanoyl-ACP in the cytosol. 10-methyl-3-oxo-dodecanoyl-ACP:NADP+ oxidoreductase (EC 1.1.1.0), encoded by APA01_RS05935 and APA01_RS07975 and APA01_RS02885 and APA01_RS11195.
- 10-methyl-3-hydroxy-dodecanoyl-ACP -> H2O + 10-methyl-trans-dodec-2-enoyl-ACP in the cytosol. 10-methyl-3-hydroxy-dodecanoyl-ACP hydro-lyase (EC 4.2.1.0), no gene assigned.
- NADPH + H+ + 10-methyl-trans-dodec-2-enoyl-ACP -> NADP + 10-methyl-dodecanoyl-ACP in the cytosol. 10-methyl-trans-dodec-2-enoyl-ACP:NADP+ oxidoreductase (A-specific) (EC 1.3.1.0), encoded by APA01_RS07965 and APA01_RS01665.
- Malonyl-acyl-carrierprotein- + 10-methyl-dodecanoyl-ACP -> CO2 + ACP + 12-methyl-3-oxo-tetra-decanoyl-ACP in the cytosol. 10-methyl-dodecanoyl-ACP:malonyl-[acyl-carrier-protein] C-acyltransferase (decarboxylating) (EC 2.3.1.0), encoded by APA01_RS05925 and APA01_RS08615.
- NADPH + H+ + 12-methyl-3-oxo-tetra-decanoyl-ACP <-> NADP + 12-methyl-3-hydroxy-tetra-decanoyl-ACP in the cytosol. 12-methyl-3-oxo-tetra-decanoyl-ACP:NADP+ oxidoreductase (EC 1.1.1.0), encoded by APA01_RS05935 and APA01_RS02885 and APA01_RS11195 and APA01_RS07975.
- 12-methyl-3-hydroxy-tetra-decanoyl-ACP -> H2O + 12-methyl-trans-tetra-dec-2-enoyl-ACP in the cytosol. 12-methyl-3-hydroxy-tetra-decanoyl-ACP hydro-lyase (EC 4.2.1.0), no gene assigned.
- NADH + H+ + 12-methyl-trans-tetra-dec-2-enoyl-ACP -> NAD + 12-methyl-tetra-decanoyl-ACP in the cytosol. 12-methyl-trans-tetra-dec-2-enoyl-ACP:NAD+ oxidoreductase (A-specific) (EC 1.3.1.0), encoded by APA01_RS05820.
- Malonyl-acyl-carrierprotein- + 12-methyl-tetra-decanoyl-ACP -> CO2 + ACP + 14-methyl-3-oxo-hexa-decanoyl-ACP in the cytosol. 12-methyl-tetra-decanoyl-ACP:malonyl-[acyl-carrier-protein] C-acyltransferase (decarboxylating) (EC 2.3.1.0), encoded by APA01_RS05925 and APA01_RS08615.
- NADPH + H+ + 14-methyl-3-oxo-hexa-decanoyl-ACP <-> NADP + 14-methyl-3-hydroxy-hexa-decanoyl-ACP in the cytosol. 14-methyl-3-oxo-hexa-decanoyl-ACP:NADP+ oxidoreductase (EC 1.1.1.0), encoded by APA01_RS05935 and APA01_RS11195 and APA01_RS02885 and APA01_RS07975.
- 14-methyl-3-hydroxy-hexa-decanoyl-ACP -> H2O + 14-methyl-trans-hexa-dec-2-enoyl-ACP in the cytosol. 14-methyl-3-hydroxy-hexa-decanoyl-ACP hydro-lyase (EC 4.2.1.0), no gene assigned.
- NADPH + H+ + 14-methyl-trans-hexa-dec-2-enoyl-ACP -> NADP + 14-methyl-hexa-decanoyl-ACP in the cytosol. 14-methyl-trans-hexa-dec-2-enoyl-ACP:NADP+ oxidoreductase (A-specific) (EC 1.3.1.0), encoded by APA01_RS01665 and APA01_RS07965.
- NADH + H+ + 14-methyl-trans-hexa-dec-2-enoyl-ACP -> NAD + 14-methyl-hexa-decanoyl-ACP in the cytosol. 14-methyl-trans-hexa-dec-2-enoyl-ACP:NAD+ oxidoreductase (A-specific) (EC 1.3.1.0), encoded by APA01_RS05820.
- NADPH + H+ + 12-methyl-trans-tetra-dec-2-enoyl-ACP -> NADP + 12-methyl-tetra-decanoyl-ACP in the cytosol. 12-methyl-trans-tetra-dec-2-enoyl-ACP:NADP+ oxidoreductase (A-specific) (EC 1.3.1.0), encoded by APA01_RS07965 and APA01_RS01665.
- NADH + H+ + 10-methyl-trans-dodec-2-enoyl-ACP -> NAD + 10-methyl-dodecanoyl-ACP in the cytosol. 10-methyl-trans-dodec-2-enoyl-ACP:NAD+ oxidoreductase (A-specific) (EC 1.3.1.0), encoded by APA01_RS05820.
- NADPH + H+ + 8-methyl-trans-dec-2-enoyl-ACP -> NADP + 8-methyl-decanoyl-ACP in the cytosol. 8-methyl-trans-dec-2-enoyl-ACP:NADP+ oxidoreductase (A-specific) (EC 1.3.1.0), encoded by APA01_RS07965 and APA01_RS01665.
- NADPH + H+ + 6-methyl-trans-oct-2-enoyl-ACP -> NADP + 6-methyl-octanoyl-ACP in the cytosol. 6-methyl-trans-oct-2-enoyl-ACP:NADP+ oxidoreductase (A-specific) (EC 1.3.1.0), encoded by APA01_RS01665 and APA01_RS07965.
- NADH + H+ + 4-methyl-trans-hex-2-enoyl-ACP -> NAD + 4-methyl-hexanoyl-ACP in the cytosol. 4-methyl-trans-hex-2-enoyl-ACP:NAD+ oxidoreductase (A-specific) (EC 1.3.1.0), encoded by APA01_RS05820.
- 24 UDP-N-acetylglucosamine + Anteisoheptadecanoyllipoteichoic acid (n=24), linked, unsubstituted <-> 24 UDP + Anteisoheptadecanoyllipoteichoic acid (n=24), linked, N-acetyl-D-glucosamine in the cytosol. anteisoheptadecanoyl-lipoteichoic acid synthesis (n=24), linked, N-acetylglucosamine substituted (EC 2.7.8.-), encoded by APA01_RS00510.
- Citrate <-> Isocitrate in the cytosol. citrate hydroxymutase (EC 4.2.1.3), encoded by APA01_RS12760.
- -> DNA replication in the cytosol. DNA replication, encoded by APA01_RS06220 and APA01_RS09695 and APA01_RS04450 and APA01_RS10750 and APA01_RS09900 and APA01_RS06225 and APA01_RS12950 and APA01_RS13675 and APA01_RS05425 and APA01_RS05280 and APA01_RS10755 and APA01_RS11510 and APA01_RS13055 and APA01_RS05790 and APA01_RS05005 and APA01_RS06210 and APA01_RS03800 and APA01_RS09280 and APA01_RS12365 and APA01_RS00260 and APA01_RS03755 and APA01_RS09855.
- H2O + gly-asp-L <-> Glycine + L-Aspartate in the cytosol. aminopeptidase (EC 3.4.13.18), encoded by APA01_RS01400 or APA01_RS03640 or APA01_RS00495.
- H2O + Gly-Phe <-> Glycine + L-Phenylalanine in the cytosol. Gly-Phe aminopeptidase (EC 3.4.11.2), encoded by APA01_RS01400 or APA01_RS03640 or APA01_RS00495.
- H2O + L-alanylglycine <-> Glycine + L-Alanine in the cytosol. aminopeptidase (EC 3.4.13.18), encoded by APA01_RS01400 or APA01_RS03640 or APA01_RS00495.
- H2O + Gly-Tyr <-> Glycine + L-Tyrosine in the cytosol. Gly-Try aminopeptidase (EC 3.4.11.2), encoded by APA01_RS01400 or APA01_RS03640 or APA01_RS00495.
- H2O + Gly-Gln <-> Glycine + L-Glutamine in the cytosol. aminopeptidase (EC 3.4.13.18), encoded by APA01_RS01400 or APA01_RS03640 or APA01_RS00495.
- H2O + Gly-Cys <-> Glycine + L-Cysteine in the cytosol. Gly-Cys aminopeptidase (EC 3.4.11.2), encoded by APA01_RS01400 or APA01_RS03640 or APA01_RS00495.
- H2O + gly-glu-L <-> L-Glutamate + Glycine in the cytosol. methionyl aminopeptidase, encoded by APA01_RS01400 or APA01_RS03640 or APA01_RS00495.
- ATP + L-Glutamate + 10-Formyltetrahydrofolate -> ADP + Phosphate + H+ + 10-Formyl-THF-L-glutamate in the cytosol. 10-Formyltetrahydrofolate:L-glutamate ligase (ADP-forming) (EC 6.3.2.12, 6.3.2.17), encoded by APA01_RS13230.
- H2O + ala-L-glu-L <-> L-Glutamate + L-Alanine in the cytosol. methionyl aminopeptidase, encoded by APA01_RS01400 or APA01_RS03640 or APA01_RS00495.
- 2-Oxoglutarate + 4-Hydroxy-L-glutamate <-> L-Glutamate + 4-Hydroxy-2-oxoglutarate in the cytosol. 4-Hydroxy-L-glutamate:2-oxoglutarate aminotransferase (EC 2.6.1.23), encoded by APA01_RS09930 and APA01_RS10835 and APA01_RS14505 and APA01_RS10555 and APA01_RS09925 and APA01_RS10970.
- L-Glutamate + H+ + L-3-Cyanoalanine -> H2O + CO2 + gamma-Glutamyl-3-aminopropiononitrile in the cytosol. gamma-glutamyltranspeptidase family protein (EC 2.3.2.2), encoded by APA01_RS00215 and APA01_RS01395 and APA01_RS06555.
- H2O + ala-L-Thr-L <-> L-Alanine + L-Threonine in the cytosol. methionyl aminopeptidase, encoded by APA01_RS01400 or APA01_RS03640 or APA01_RS00495.
- H2O + Ala-Gln <-> L-Alanine + L-Glutamine in the cytosol. aminopeptidase (EC 3.4.13.18), encoded by APA01_RS01400 or APA01_RS03640 or APA01_RS00495.
- H2O + ala-L-asp-L <-> L-Alanine + L-Aspartate in the cytosol. aminopeptidase (EC 3.4.13.18), encoded by APA01_RS01400 or APA01_RS03640 or APA01_RS00495.
- H2O + Ala-His <-> L-Alanine + L-Histidine in the cytosol. aminopeptidase (EC 3.4.13.18), encoded by APA01_RS01400 or APA01_RS03640 or APA01_RS00495.
- H2O + H+ + met-L-ala-L <-> L-Alanine + L-Methionine in the cytosol. methionyl aminopeptidase, encoded by APA01_RS01400 or APA01_RS03640 or APA01_RS00495.
- H2O + Gly-Met <-> Glycine + L-Methionine in the cytosol. aminopeptidase (EC 3.4.13.18), encoded by APA01_RS01400 or APA01_RS03640 or APA01_RS00495.
- H2O + Gly-Leu <-> Glycine + L-Leucine in the cytosol. Gly-Leu aminopeptidase (EC 3.4.11.2), encoded by APA01_RS01400 or APA01_RS03640 or APA01_RS00495.
- H2O + gly-asn-L <-> Glycine + L-Asparagine in the cytosol. methionyl aminopeptidase, encoded by APA01_RS01400 or APA01_RS03640 or APA01_RS00495.
- S-Adenosyl-L-methionine + Tetrahydropteroyltri-L-glutamate -> S-Adenosyl-homocysteine + H+ + 5-Methyltetrahydropteroyltri-L-glutamate in the cytosol. Methyltransferase (EC 2.1.1.-), encoded by APA01_RS14800.
- NADPH + H+ + 14-methyl-trans-pentadec-2-enoyl-ACP -> NADP + 14-methyl-pentadecanoyl-ACP in the cytosol. 14-methyl-trans-pentadec-2-enoyl-ACP:NADP+ oxidoreductase (A-specific) (EC 1.3.1.0), encoded by APA01_RS01665 and APA01_RS07965.
- NADPH + H+ + 10-methyl-trans-undec-2-enoyl-ACP -> NADP + 10-methyl-undecanoyl-ACP in the cytosol. 10-methyl-trans-undec-2-enoyl-ACP:NADP+ oxidoreductase (A-specific) (EC 1.3.1.0), encoded by APA01_RS01665 and APA01_RS07965.
- Malonyl-acyl-carrierprotein- + 10-methyl-undecanoyl-ACP -> CO2 + ACP + 12-methyl-3-oxo-tridecanoyl-ACP in the cytosol. 10-methyl-undecanoyl-ACP:malonyl-[acyl-carrier-protein] C-acyltransferase (decarboxylating) (EC 2.3.1.0), encoded by APA01_RS05925 and APA01_RS08615.
- NADPH + H+ + 12-methyl-3-oxo-tridecanoyl-ACP <-> NADP + 12-methyl-3-hydroxy-tridecanoyl-ACP in the cytosol. 12-methyl-3-oxo-tridecanoyl-ACP:NADP+ oxidoreductase (EC 1.1.1.0), encoded by APA01_RS05935 and APA01_RS02885 and APA01_RS11195 and APA01_RS07975.
- H+ + ALCTT -> CO2 + ACTN in the cytosol. 2-Acetolactate carboxy-lyase (EC 4.1.1.5), encoded by APA01_RS01910.
- NAD + TTP <-> NADP + H+ + dTDP in the cytosol. NAD kinase (dTTP) (EC 2.7.1.23), encoded by APA01_RS10020.
- 24 UDP-N-acetylglucosamine + Palmitoyllipoteichoic acid (n=24), linked, unsubstituted <-> 24 UDP + Palmitoyllipoteichoic acid (n=24), linked, N-acetyl-D-glucosamine in the cytosol. palmitoyl-lipoteichoic acid synthesis (n=24), linked, N-acetylglucosamine substituted (EC 2.7.8.-), encoded by APA01_RS00510.
- H2O + gly-pro-L -> Glycine + L-Proline in the cytosol. methionyl aminopeptidase, encoded by APA01_RS01400 or APA01_RS03640 or APA01_RS00495.
- O2 + 2 2-Methylbutyryl-CoA -> 2 H2O + 2 Tiglyl-CoA in the cytosol. (S)-2-methylbutanoyl-CoA:oxygen 2,3-oxidoreductase (EC 1.3.99.2), encoded by APA01_RS02880 and APA01_RS07080.
- ATP + CoA + fa4 -> PPi + AMP + fa4coa in the cytosol. FACOAL150(anteiso) (EC 6.2.1.3), encoded by APA01_RS08120.
- NADPH + H+ + 8-methyl-trans-non-2-enoyl-ACP -> NADP + 8-methyl-nonanoyl-ACP in the cytosol. 8-methyl-trans-non-2-enoyl-ACP:NADP+ oxidoreductase (A-specific) (EC 1.3.1.0), encoded by APA01_RS07965 and APA01_RS01665.
- Malonyl-acyl-carrierprotein- + 8-methyl-nonanoyl-ACP -> CO2 + ACP + 10-methyl-3-oxo-undecanoyl-ACP in the cytosol. 8-methyl-nonanoyl-ACP:malonyl-[acyl-carrier-protein] C-acyltransferase (decarboxylating) (EC 2.3.1.0), encoded by APA01_RS05925 and APA01_RS08615.
- NADPH + H+ + 10-methyl-3-oxo-undecanoyl-ACP <-> NADP + 10-methyl-3-hydroxy-undecanoyl-ACP in the cytosol. 10-methyl-3-oxo-undecanoyl-ACP:NADP+ oxidoreductase (EC 1.1.1.0), encoded by APA01_RS05935 and APA01_RS02885 and APA01_RS11195 and APA01_RS07975.
- CO2 + Acetyl-CoA + H+ + Reducedferredoxin <-> CoA + Pyruvate + Oxidizedferredoxin in the cytosol. pyruvate ferredoxin oxidoreductase (EC 1.2.7.1), encoded by APA01_RS07450.
- TPP + ALCTT <-> Pyruvate + 2-Hydroxyethyl-ThPP in the cytosol. 2-Acetolactate pyruvate-lyase (carboxylating) (EC 2.2.1.6), encoded by (APA01_RS09785 and APA01_RS09790) or APA01_RS01915.
- 2-Oxobutyrate + 2-Hydroxyethyl-ThPP <-> TPP + 2-Aceto-2-hydroxybutanoate in the cytosol. (S)-2-Aceto-2-hydroxybutanoate pyruvate-lyase (carboxylating) (EC 2.2.1.6), encoded by APA01_RS09785 and APA01_RS09790.
- NADPH + H+ + 6-methyl-trans-hept-2-enoyl-ACP -> NADP + 6-methyl-heptanoyl-ACP in the cytosol. 6-methyl-trans-hept-2-enoyl-ACP:NADP+ oxidoreductase (A-specific) (EC 1.3.1.0), encoded by APA01_RS07965 and APA01_RS01665.
- Malonyl-acyl-carrierprotein- + 6-methyl-heptanoyl-ACP -> CO2 + ACP + 8-methyl-3-oxo-nonanoyl-ACP in the cytosol. 6-methyl-heptanoyl-ACP:malonyl-[acyl-carrier-protein] C-acyltransferase (decarboxylating) (EC 2.3.1.0), encoded by APA01_RS05925 and APA01_RS08615.
- NADPH + H+ + 8-methyl-3-oxo-nonanoyl-ACP <-> NADP + 8-methyl-3-hydroxy-nonanoyl-ACP in the cytosol. 8-methyl-3-oxo-nonanoyl-ACP:NADP+ oxidoreductase (EC 1.1.1.0), encoded by APA01_RS05935 and APA01_RS02885 and APA01_RS11195 and APA01_RS07975.
- 24 UDP-N-acetylglucosamine + Anteisopentadecanoyllipoteichoic acid (n=24), linked, unsubstituted <-> 24 UDP + Anteisopentadecanoyllipoteichoic acid (n=24), linked, N-acetyl-D-glucosamine in the cytosol. anteisopentadecanoyl-lipoteichoic acid synthesis (n=24), linked, N-acetylglucosamine substituted (EC 2.7.8.-), encoded by APA01_RS00510.
- ATP + H2CO3 + AIR -> ADP + Phosphate + H+ + 5'-Phosphoribosyl-4-carboxy-5-aminoimidazole in the cytosol. NCAIR synthetase and NCAIR mutase, encoded by APA01_RS05295 and APA01_RS05300.
- O2 + FMNH2 + hexanesulfonate -> H2O + FMN + H+ + Sulfite + hexanal in the cytosol. FMN-dependent monooxygenase (hexanesulfonate), encoded by APA01_RS07155.
- NADH + H+ + 14-methyl-trans-pentadec-2-enoyl-ACP -> NAD + 14-methyl-pentadecanoyl-ACP in the cytosol. 14-methyl-trans-pentadec-2-enoyl-ACP:NAD+ oxidoreductase (A-specific) (EC 1.3.1.0), encoded by APA01_RS05820.
- H2O + AIR <-> 0.5 O2 + Phosphate + H+ + Glycolaldehyde + Toxopyrimidine in the cytosol. 4-amino-5-hydroxymethyl-2-methylpyrimidine synthetase, encoded by APA01_RS12815.
- Acetyl-CoA + Carboxybiotin-carboxyl-carrier protein -> Malonyl-CoA + Holo-[carboxylase] in the cytosol. Acetyl-CoA:carbon-dioxide ligase (ADP-forming) (EC 6.4.1.2), encoded by APA01_RS13235 and APA01_RS03985.
- NADH + H+ + 10-methyl-trans-undec-2-enoyl-ACP -> NAD + 10-methyl-undecanoyl-ACP in the cytosol. 10-methyl-trans-undec-2-enoyl-ACP:NAD+ oxidoreductase (A-specific) (EC 1.3.1.0), encoded by APA01_RS05820.
- NADH + H+ + 6-methyl-trans-hept-2-enoyl-ACP -> NAD + 6-methyl-heptanoyl-ACP in the cytosol. 6-methyl-trans-hept-2-enoyl-ACP:NAD+ oxidoreductase (A-specific) (EC 1.3.1.0), encoded by APA01_RS05820.
- H+ + dATP + GMP <-> GDP + dADP in the cytosol. guanylate kinase (GMP:dATP), encoded by APA01_RS03480.
- -> RNA transcription in the cytosol. RNA transcription, encoded by APA01_RS04680 and APA01_RS08690 and APA01_RS03280 and APA01_RS05010 and APA01_RS04935 and APA01_RS04685 and APA01_RS03365 and APA01_RS04830 and APA01_RS12720.
- H2O + NAD + Aminoacetaldehyde -> NADH + Glycine + 2 H+ in the cytosol. aldehyde dehydrogenase (aminoacetaldehyde, NAD), encoded by APA01_RS02935 and APA01_RS04110 and APA01_RS10400 and APA01_RS14675.
- H2O + Ala-Leu -> L-Alanine + L-Leucine in the cytosol. aminopeptidase (EC 3.4.13.18), encoded by APA01_RS01400 or APA01_RS03640 or APA01_RS00495.
- ATP + CoA + fa12 -> PPi + AMP + fa12coa in the cytosol. FACOAL170(anteiso) (EC 6.2.1.3), encoded by APA01_RS08120.
- O2 + 2-Octaprenyl-6-methoxyphenol -> H2O + 2-Octaprenyl-6-methoxy-1,4-benzoquinone in the cytosol. 2-octaprenyl-6-methoxyphenol hydroxylase, encoded by APA01_RS08970.
- -> Protein biosynthesis in the cytosol. Protein biosynthesis, encoded by APA01_RS09555 and APA01_RS04770 and APA01_RS08460 and APA01_RS01515 and APA01_RS05215 and APA01_RS04710 and APA01_RS05325 and APA01_RS04780 and APA01_RS04775 and APA01_RS04835 and APA01_RS12940 and APA01_RS10735 and APA01_RS05795 and APA01_RS10000 and APA01_RS06230 and APA01_RS03405 and APA01_RS04785 and APA01_RS03845 and APA01_RS08625 and APA01_RS13220 and APA01_RS04805 and APA01_RS09870 and APA01_RS04795 and APA01_RS04730 and APA01_RS04715 and APA01_RS12385 and APA01_RS04705 and APA01_RS04820 and APA01_RS07590 and APA01_RS13125 and APA01_RS03725 and APA01_RS12890 and APA01_RS04825 and APA01_RS04665 and APA01_RS12580 and APA01_RS04790 and APA01_RS05535 and APA01_RS04800 and APA01_RS12880 and APA01_RS06270 and APA01_RS12575 and APA01_RS08665 and APA01_RS05220 and APA01_RS03360 and APA01_RS01855 and APA01_RS13280 and APA01_RS04670 and APA01_RS04725 and APA01_RS04755 and APA01_RS05715 and APA01_RS12885 and APA01_RS05205 and APA01_RS04765 and APA01_RS05250 and APA01_RS09550 and APA01_RS04690 and APA01_RS04760 and APA01_RS04675 and APA01_RS04695 and APA01_RS04745 and APA01_RS04750 and APA01_RS05025 and APA01_RS04740 and APA01_RS08700 and APA01_RS03955 and APA01_RS04720 and APA01_RS05020 and APA01_RS08685 and APA01_RS10765 and APA01_RS05030 and APA01_RS04735 and APA01_RS05210 and APA01_RS01510.
- NADPH + H+ + trans-Octodec-2-enoyl-ACP -> NADP + Octodecanoyl-ACP in the cytosol. Octodecanoyl-ACP:NADP+ oxidoreductase (A-specific) (EC 1.3.1.0), encoded by APA01_RS01665 and APA01_RS07965.
- NADPH + H+ + 4-methyl-trans-pent-2-enoyl-ACP -> NADP + 4-methyl-pentanoyl-ACP in the cytosol. 4-methyl-trans-pent-2-enoyl-ACP:NADP+ oxidoreductase (A-specific) (EC 1.3.1.0), encoded by APA01_RS07965 and APA01_RS01665.
- Malonyl-acyl-carrierprotein- + 4-methyl-pentanoyl-ACP -> CO2 + ACP + 6-methyl-3-oxo-heptanoyl-ACP in the cytosol. 4-methyl-pentanoyl-ACP:malonyl-[acyl-carrier-protein] C-acyltransferase (decarboxylating) (EC 2.3.1.0), encoded by APA01_RS05925 and APA01_RS08615.
- NADPH + H+ + 6-methyl-3-oxo-heptanoyl-ACP <-> NADP + 6-methyl-3-hydroxy-heptanoyl-ACP in the cytosol. 6-methyl-3-oxo-heptanoyl-ACP:NADP+ oxidoreductase (EC 1.1.1.0), encoded by APA01_RS05935 and APA01_RS02885 and APA01_RS11195 and APA01_RS07975.
- NADPH + H+ + 12-methyl-trans-tridec-2-enoyl-ACP -> NADP + 12-methyl-tridecanoyl-ACP in the cytosol. 12-methyl-trans-tridec-2-enoyl-ACP:NADP+ oxidoreductase (A-specific) (EC 1.3.1.0), encoded by APA01_RS07965 and APA01_RS01665.
- Malonyl-acyl-carrierprotein- + 12-methyl-tridecanoyl-ACP -> CO2 + ACP + 14-methyl-3-oxo-pentadecanoyl-ACP in the cytosol. 12-methyl-tridecanoyl-ACP:malonyl-[acyl-carrier-protein] C-acyltransferase (decarboxylating) (EC 2.3.1.0), encoded by APA01_RS05925 and APA01_RS08615.
- NADPH + H+ + 14-methyl-3-oxo-pentadecanoyl-ACP <-> NADP + 14-methyl-3-hydroxy-pentadecanoyl-ACP in the cytosol. 14-methyl-3-oxo-pentadecanoyl-ACP:NADP+ oxidoreductase (EC 1.1.1.0), encoded by APA01_RS05935 and APA01_RS11195 and APA01_RS02885 and APA01_RS07975.
- H2O + Adenosine 3-5-bisphosphate -> Phosphate + AMP in the cytosol. Adenosine 3',5'-bisphosphate 3'-phosphohydrolase (EC 3.1.3.7), encoded by APA01_RS03635.
- O2 + FMNH2 + butanesulfonate -> H2O + FMN + H+ + Sulfite + Butanal in the cytosol. FMNH2-dependent monooxygenase (butanesulfonate) (EC 1.14.14.5), encoded by APA01_RS07155.
- ATP + D-Fructose <-> ADP + H+ + D-fructose-6-phosphate in the cytosol. ATP:D-fructose 6-phosphotransferase (EC 2.7.1.1, 2.7.1.4), encoded by APA01_RS00630.
- D-mannose-6-phosphate <-> D-fructose-6-phosphate in the cytosol. D-mannose-6-phosphate aldose-ketose-isomerase (EC 5.3.1.8), encoded by APA01_RS03490 and APA01_RS09305.
- D-glucose-6-phosphate <-> D-fructose-6-phosphate in the cytosol. D-glucose-6-phosphate aldose-ketose-isomerase (EC 5.3.1.9), encoded by APA01_RS11745.
- ALCTT <-> 2-Oxo-3-hydroxyisovalerate in the cytosol. 2-Acetolactate methylmutase (EC 5.4.99.3), encoded by APA01_RS09780.
- hexadecanoyl-acp + Malonyl-acyl-carrierprotein- -> CO2 + ACP + 3-Oxooctodecanoyl-ACP in the cytosol. 3-Oxooctodecanoyl-ACP:malonyl-[acyl-carrier-protein] C-acyltransferase (decarboxylating) (EC 2.3.1.0), encoded by APA01_RS05925 and APA01_RS08615.
- NADPH + H+ + 3-Oxooctodecanoyl-ACP <-> NADP + 3-Hydroxyoctodecanoyl-ACP in the cytosol. 3-Hydroxyoctodecanoyl-ACP:NADP+ oxidoreductase (EC 1.1.1.0), encoded by APA01_RS05935 and APA01_RS11195 and APA01_RS02885 and APA01_RS07975.
- 24 UDP-N-acetylglucosamine + Isopentadecanoyllipoteichoic acid (n=24), linked, unsubstituted <-> 24 UDP + Isopentadecanoyllipoteichoic acid (n=24), linked, N-acetyl-D-glucosamine in the cytosol. isopentadecanoyl-lipoteichoic acid synthesis (n=24), linked, N-acetylglucosamine substituted (EC 2.7.8.-), encoded by APA01_RS00510.
- H2O + 5-Hydroxyisourate -> CO2 + H+ + (R)-Allantoin in the cytosol. rxn04132, no gene assigned.
- 24 UDP-N-acetylglucosamine + Isoheptadecanoyllipoteichoic acid (n=24), linked, unsubstituted <-> 24 UDP + Isoheptadecanoyllipoteichoic acid (n=24), linked, N-acetyl-D-glucosamine in the cytosol. isoheptadecanoyl-lipoteichoic acid synthesis (n=24), linked, N-acetylglucosamine substituted (EC 2.7.8.-), encoded by APA01_RS00510.
- ATP + CoA + fa1 -> PPi + AMP + fa1coa in the cytosol. FACOAL140(ISO) (EC 6.2.1.3), encoded by APA01_RS08120.
- NADH + H+ + 4-methyl-trans-pent-2-enoyl-ACP -> NAD + 4-methyl-pentanoyl-ACP in the cytosol. 4-methyl-trans-pent-2-enoyl-ACP:NAD+ oxidoreductase (A-specific) (EC 1.3.1.0), encoded by APA01_RS05820.
- NADH + H+ + 12-methyl-trans-tridec-2-enoyl-ACP -> NAD + 12-methyl-tridecanoyl-ACP in the cytosol. 12-methyl-trans-tridec-2-enoyl-ACP:NAD+ oxidoreductase (A-specific) (EC 1.3.1.0), encoded by APA01_RS05820.
- H+ + Glycerol-3-phosphate + Palmitoyl-CoA -> CoA + 1-hexadecanoyl-sn-glycerol 3-phosphate in the cytosol. glycerol-3-phosphate: acyl-coa acyltransferase (16:0) (EC 2.3.1.15), encoded by APA01_RS03830 and APA01_RS08620.
- Palmitoyl-CoA + 1-hexadecanoyl-sn-glycerol 3-phosphate -> CoA + 1,2-dihexadecanoyl-sn-glycerol 3-phosphate in the cytosol. palmitoyl-1-acylglycerol-3-phosphate O-acyltransferase (EC 2.3.1.51), encoded by APA01_RS05455 and APA01_RS10900 and APA01_RS03895.
- ATP + CoA + fa11 -> PPi + AMP + fa11coa in the cytosol. FACOAL170(ISO) (EC 6.2.1.3), encoded by APA01_RS08120.
- 24 UDP-N-acetylglucosamine + Stearoyllipoteichoic acid (n=24), linked, unsubstituted <-> 24 UDP + Stearoyllipoteichoic acid (n=24), linked, N-acetyl-D-glucosamine in the cytosol. stearoyl-lipoteichoic acid synthesis (n=24), linked, N-acetylglucosamine substituted (EC 2.7.8.-), encoded by APA01_RS00510.
- ATP + CoA + fa3 -> PPi + AMP + fa3coa in the cytosol. FACOAL150(ISO) (EC 6.2.1.3), encoded by APA01_RS08120.
- NAD + Dihydrolipoamide <-> NADH + H+ + Lipoamide in the cytosol. Dihydrolipoamide:NAD+ oxidoreductase (EC 1.8.1.4), encoded by APA01_RS03875 or APA01_RS06140.
- 24 UDP-N-acetylglucosamine + Isohexadecanoyllipoteichoic acid (n=24), linked, unsubstituted <-> 24 UDP + Isohexadecanoyllipoteichoic acid (n=24), linked, N-acetyl-D-glucosamine in the cytosol. isohexadecanoyl-lipoteichoic acid synthesis (n=24), linked, N-acetylglucosamine substituted (EC 2.7.8.-), encoded by APA01_RS00510.
- NADH + H+ + 8-methyl-trans-non-2-enoyl-ACP -> NAD + 8-methyl-nonanoyl-ACP in the cytosol. 8-methyl-trans-non-2-enoyl-ACP:NAD+ oxidoreductase (A-specific) (EC 1.3.1.0), encoded by APA01_RS05820.
- H2O + 5-Hydroxyisourate -> CO2 + H+ + Allantoin in the cytosol. rxn04133, no gene assigned.
- 24 UDP-N-acetylglucosamine + Myristoyllipoteichoic acid (n=24), linked, unsubstituted <-> 24 UDP + Myristoyllipoteichoic acid (n=24), linked, N-acetyl-D-glucosamine in the cytosol. myristoyl-lipoteichoic acid synthesis (n=24), linked, N-acetylglucosamine substituted (EC 2.7.8.-), encoded by APA01_RS00510.
- NADP + Protein dithiol <-> NADPH + H+ + Protein disulfide in the cytosol. protein-dithiol:NADP+ oxidoreductase (EC 1.8.1.8), encoded by APA01_RS10725.
- H2O + Cystathionine -> NH3 + Pyruvate + Homocysteine in the cytosol. Cystathionine L-homocysteine-lyase (deaminating) (EC 4.4.1.8), encoded by APA01_RS06030.
- NADH + H+ + trans-Octodec-2-enoyl-ACP -> NAD + Octodecanoyl-ACP in the cytosol. trans-Octodec-2-enoyl-ACP:NAD+ oxidoreductase (A-specific) (EC 1.3.1.0), encoded by APA01_RS05820.
- O2 + 2 Isobutyryl-CoA -> 2 H2O + 2 Methacrylyl-CoA in the cytosol. 2-Methylpropanoyl-CoA:oxygen 2,3-oxidoreductase (EC 1.3.99.2), encoded by APA01_RS02880 and APA01_RS07080.
- H2O + Methanamine -> NH3 + Formaldehyde + 2 H+ in the cytosol. Methylamine:(acceptor) oxidoreductase (deaminating) (EC 1.4.99.3), encoded by APA01_RS02280 or APA01_RS02295.
- 24 UDP-N-acetylglucosamine + Isotetradecanoyllipoteichoic acid (n=24), linked, unsubstituted <-> 24 UDP + Isotetradecanoyllipoteichoic acid (n=24), linked, N-acetyl-D-glucosamine in the cytosol. isotetradecanoyl-lipoteichoic acid synthesis (n=24), linked, N-acetylglucosamine substituted (EC 2.7.8.-), encoded by APA01_RS00510.
- Isopentenyldiphosphate + all-trans-Heptaprenyl diphosphate -> PPi + H+ + Farnesylfarnesylgeraniol in the cytosol. rxn12008 (EC 2.5.1.-), no gene assigned.
- O2 + 2 2-Octaprenylphenol -> 2 2-Octaprenyl-6-hydroxyphenol in the cytosol. 2-octaprenylphenol hydroxylase, no gene assigned.
- NAD + 4-Hydroxy-benzylalcohol -> NADH + H+ + p-Hydroxybenzaldehyde in the cytosol. 4-hydroxy-benzyl-alcohol dehydrogenase, no gene assigned.
- 2-Oxoglutarate + H+ + Isochorismate -> CO2 + Pyruvate + SHCHC in the cytosol. menaquinone biosynthesis protein-related (EC 2.5.1.64, 4.1.1.71, 4.1.3.-), no gene assigned.
- H2O + trdox + Peptide-L-methionine <-> trdrd + Peptide-L-methionine (R)-S-oxide in the cytosol. peptide-methionine:thioredoxin-disulfide S-oxidoreductase (EC 1.8.4.12), encoded by APA01_RS02210.
- H2O2 + trdrd -> 2 H2O + trdox in the cytosol. hydrogen peroxide reductase (thioredoxin) (EC 1.11.1.-), encoded by APA01_RS13240.